One subsystem of Staphylococcus_aureus (RamanLab/Metabolic-Modelling-of-the-ISS-Microbiome), a genome-scale metabolic model of Staphylococcus aureus: 6 reactions and 9 genes.
The model file names no subsystems; reactions are grouped by the subsystem or pathway that their identifiers have in BiGG, VMH, KEGG or MetaCyc, so a group may be only a fragment of its pathway.

1. UDPglucose 4-epimerase, EC 5.1.3.2
   UDP-glucose <-> UDP-galactose  (cytosol)
   Genes: SAOUHSC_00088

2. Galactitol-1-phosphate:NAD oxidoreductase, EC 1.1.1.251, 1.1.1.-
   NAD + Galactitol 1-phosphate <-> NADH + H+ + D-Tagatose 6-phosphate  (cytosol)
   Genes: SAOUHSC_00217

3. ATP:D-tagatose-6-phosphate 1-phosphotransferase, EC 2.7.1.11, 2.7.1.56, 2.7.1.144
   ATP + D-Tagatose 6-phosphate <-> ADP + H+ + D-Tagatose 1,6-biphosphate  (cytosol)
   Genes: (SAOUHSC_00707 and SAOUHSC_02453) or SAOUHSC_01807

4. D-tagatose 1,6-bisphosphate D-glyceraldehyde-3-phosphate-lyase (glycerone-phosphate-forming), EC 4.1.2.40
   D-Tagatose 1,6-biphosphate <-> Glycerone-phosphate + Glyceraldehyde3-phosphate  (cytosol)
   Genes: SAOUHSC_02452

5. D-Galactose 6-phosphate ketol-isomerase, EC 5.3.1.26
   6-Phospho-D-galactose <-> D-Tagatose 6-phosphate  (cytosol)
   Genes: SAOUHSC_02455 or SAOUHSC_02454

6. Lactose 6-phosphate 6-phosphogalactohydrolase, EC 3.2.1.85
   H2O + Lactose-6-phosphate -> beta-D-Glucose + 6-Phospho-D-galactose  (cytosol)
   Genes: SAOUHSC_02449

Subsystem: Galactose metabolism